KBase model GCF_000008865.1: Glycolysis / Gluconeogenesis
Organism: Escherichia coli O157:H7 str. Sakai
22 reactions and 34 genes.
The model file names no subsystems; reactions are grouped by the subsystem or pathway that their identifiers have in BiGG, VMH, KEGG or MetaCyc, so a group may be only a fragment of its pathway.

1. ATP:oxaloacetate carboxy-lyase (transphosphorylating;phosphoenolpyruvate-forming) (rxn00247_c0), EC 4.1.1.49
   ATP + Oxaloacetate => ADP + CO2 + Phosphoenolpyruvate  (cytosol)
   Genes: pck

2. ATP:pyruvate 2-O-phosphotransferase (rxn00148_c0), EC 2.7.1.40
   ATP + Pyruvate <=> ADP + Phosphoenolpyruvate + H+  (cytosol)
   Genes: pykF and pykA

3. 2-phospho-D-glycerate hydro-lyase (phosphoenolpyruvate-forming) (rxn00459_c0), EC 4.2.1.11
   2-Phospho-D-glycerate <=> H2O + Phosphoenolpyruvate  (cytosol)
   Genes: eno

4. Salicin 6-phosphate glucohydrolase (rxn03482_c0), EC 3.2.1.86
   H2O + Salicin-6P => beta-D-Glucose 6-phosphate + Saligenin  (cytosol)
   Genes: bglB or bglA

5. beta-D-Glucose 6-phosphate ketol-isomerase (rxn02380_c0), EC 5.3.1.9
   beta-D-Glucose 6-phosphate <=> D-fructose-6-phosphate  (cytosol)
   Genes: pgi

6. ATP:beta-D-glucose 6-phosphotransferase (rxn01169_c0), EC 2.7.1.1, 2.7.1.2
   ATP + beta-D-Glucose <=> ADP + H+ + beta-D-Glucose 6-phosphate  (cytosol)
   Genes: glk

7. alpha-D-Glucose 6-phosphate ketol-isomerase (rxn01977_c0), EC 5.1.3.15, 5.3.1.9
   D-glucose-6-phosphate <=> beta-D-Glucose 6-phosphate  (cytosol)
   Genes: pgi

8. D-Glyceraldehyde-3-phosphate:NAD+ oxidoreductase(phosphorylating) (rxn00781_c0), EC 1.2.1.12, 1.2.1.59
   NAD + Phosphate + Glyceraldehyde3-phosphate <=> NADH + H+ + 1,3-Bisphospho-D-glycerate  (cytosol)
   Genes: gapC and gapA

9. ATP:3-phospho-D-glycerate 1-phosphotransferase (rxn01100_c0), EC 2.7.2.3
   ATP + 3-Phosphoglycerate <=> ADP + 1,3-Bisphospho-D-glycerate  (cytosol)
   Genes: pgk

10. 3-Phospho-D-glyceroyl phosphate phosphohydrolase (rxn01103_c0), EC 3.6.1.7
   H2O + 1,3-Bisphospho-D-glycerate => Phosphate + H+ + 3-Phosphoglycerate  (cytosol)
   Genes: yccX

11. 2-Phospho-D-glycerate 2,3-phosphomutase (rxn01106_c0), EC 5.4.2.1, 5.4.2.11, 5.4.2.12
   2-Phospho-D-glycerate <=> 3-Phosphoglycerate  (cytosol)
   Genes: (gpmA and ytjC) or gpmM

12. (S)-Lactate:NAD+ oxidoreductase (rxn00499_c0), EC 1.1.1.27
   NAD + L-Lactate <=> NADH + Pyruvate + H+  (cytosol)
   Genes: lldD

13. pyruvate:thiamin diphosphate acetaldehydetransferase (decarboxylating) (rxn00011_c0), EC 1.2.4.1, 2.2.1.6, 4.1.1.1
   Pyruvate + TPP + H+ => CO2 + 2-Hydroxyethyl-ThPP  (cytosol)
   Genes: (ilvB and ilvN and ilvM and ilvG and ilvI and ilvH) or aceE

14. 2-(alpha-Hydroxyethyl)thiamine diphosphate:lipoamide (rxn02342_c0), EC 1.2.4.1
   Lipoamide + 2-Hydroxyethyl-ThPP <=> TPP + S-Acetyldihydrolipoamide  (cytosol)
   Genes: aceE

15. acetyl-CoA:enzyme N6-(dihydrolipoyl)lysine S-acetyltransferase (rxn01871_c0), EC 2.3.1.12
   Acetyl-CoA + Dihydrolipoamide <=> CoA + S-Acetyldihydrolipoamide  (cytosol)
   Genes: aceF

16. D-glyceraldehyde-3-phosphate aldose-ketose-isomerase (rxn00747_c0), EC 5.3.1.1
   Glyceraldehyde3-phosphate <=> Glycerone-phosphate  (cytosol)
   Genes: tpiA

17. glycogen synthase (ADPGlc) (rxn08615_c0), EC 2.4.1.21
   ADPglucose + glycogen(n-1) <=> ADP + Glycogen  (cytosol)
   Genes: glgA

18. Arbutin 6-phosphate glucohydrolase (rxn03481_c0), EC 3.2.1.86
   H2O + Arbutin-6P => Quinol + beta-D-Glucose 6-phosphate  (cytosol)
   Genes: bglB or bglA

19. Ethanol:NAD+ oxidoreductase (rxn00543_c0), EC 1.1.1.1, 1.1.1.71
   NAD + Ethanol <=> NADH + H+ + Acetaldehyde  (cytosol)
   Genes: yahK and adhE and ahr and adhP and yiaY

20. Acetate:CoA ligase (AMP-forming) (rxn00175_c0), EC 6.2.1.1
   ATP + CoA + Acetate <=> PPi + AMP + Acetyl-CoA + H+  (cytosol)
   Genes: acs

21. alpha-D-Glucose 1-phosphate 1,6-phosphomutase (rxn00704_c0), EC 5.4.2.2, 5.4.2.5
   Glucose-1-phosphate <=> D-glucose-6-phosphate  (cytosol)
   Genes: pgm

22. D-glucose 1-epimerase (rxn01171_c0), EC 5.1.3.3
   D-Glucose <=> beta-D-Glucose  (cytosol)
   Genes: galM